One subsystem of AGORA 1.03 Bifidobacterium thermophilum RBL67, a genome-scale metabolic model of Bifidobacterium thermophilum RBL67: 12 reactions and 17 genes.

reaction | equation | compartment | EC | gene rule | PMID
Carbamoyl-Phosphate Synthase (Glutamine-Hydrolysing) | 2 ATP + L-glutamine + H2O + Bicarbonate → 2 ADP + Carbamoyl phosphate + L-glutamate(1-) + 2 H+ + phosphate | cytosol | 6.3.5.5 | 1254439.12.peg.1158 or 1254439.12.peg.1159 | -
aspartate carbamoyltransferase | L-aspartate(1-) + Carbamoyl phosphate → N-Carbamoyl-L-aspartate + H+ + phosphate | cytosol | 2.1.3.2 | 1254439.12.peg.1087 | -
Dihydroorotase | (S)-dihydroorotate + H2O ⇌ N-Carbamoyl-L-aspartate + H+ | cytosol | 3.5.2.3 | 1254439.12.peg.1085 | -
CTP Synthase (Glutamine) | ATP + L-glutamine + H2O + UTP → ADP + CTP + L-glutamate(1-) + 2 H+ + phosphate | cytosol | 6.3.4.2 | 1254439.12.peg.962 | -
dihydoorotic acid dehydrogenase (quinone8) | (S)-dihydroorotate + Ubiquinone-8 → Orotate + Ubiquinol-8 | cytosol | - | 1254439.12.peg.1082 or 1254439.12.peg.1083 | -
Orotidine-5-phosphate pyrophosphate phosphoribosyltransferase | Orotate + 5-Phospho-alpha-D-ribose 1-diphosphate → Orotidine 5-phosphate + Diphosphate | cytosol | - | 1254439.12.peg.1081 | -
Orotidine-5-Phosphate Decarboxylase | H+ + Orotidine 5-phosphate → CO2 + UMP | cytosol | 4.1.1.23 | 1254439.12.peg.1084 or 1254439.12.peg.1157 | -
dihydroorotic acid (menaquinone-8) | (S)-dihydroorotate + Menaquinone 8 → Menaquinol 8 + Orotate | cytosol | - | 1254439.12.peg.1082 or 1254439.12.peg.1083 | -
Fumarate dependent DHORD | (S)-dihydroorotate + Fumarate → Orotate + Succinate | cytosol | 1.3.98.1 | 1254439.12.peg.266 or 1254439.12.peg.441 | -
thymidine kinase GTPThymidine | GTP + Thymidine → dTMP + GDP + H+ | cytosol | - | - | -
Uridine Kinase (ATP:Uridine) | ATP + Uridine → ADP + H+ + UMP | cytosol | 2.7.1.213, 2.7.1.48 | - | -
yUMP synthetase | alpha-D-Ribose 5-phosphate + uracil ⇌ H2O + Pseudouridine 5-phosphate | cytosol | - | (g.31452.CDS.1754 and g.31452.CDS.1575) or (unknown gene and g.31452.CDS.487 and unknown gene and g.31452.CDS.1787 and g.31452.CDS.1767 and unknown gene) | -

Subsystem: Pyrimidine synthesis